One subsystem of AGORA 1.03 Listeria grayi DSM 20601, a genome-scale metabolic model of Listeria grayi DSM 20601: 13 reactions and 14 genes.

1. 3,4-Dihydroxy-2-butanone-4-phosphate synthase, EC 4.1.99.12
   D-ribulose 5-phosphate(2-) => 3,4-dihydroxy-2-butanone 4-phosphate + Formate + H+  (cytosol)
   Genes: 525367.9.peg.1005

2. riboflavin synthase, EC 2.5.1.78, 2.5.1.9
   4-(1-D-Ribitylamino)-5-aminouracil + 3,4-dihydroxy-2-butanone 4-phosphate => 6,7-Dimethyl-8-(1-D-ribityl)lumazine + 2 H2O + phosphate  (cytosol)
   Genes: 525367.9.peg.1006

3. riboflavin synthase, EC 2.5.1.9
   2 6,7-Dimethyl-8-(1-D-ribityl)lumazine => 4-(1-D-Ribitylamino)-5-aminouracil + Riboflavin  (cytosol)
   Genes: 525367.9.peg.1004

4. Riboflavin Kinase, EC 2.7.1.26
   ATP + Riboflavin => ADP + FMN + H+  (cytosol)
   Genes: 525367.9.peg.572 or 525367.9.peg.764

5. FMN Adenylyltransferase, EC 2.7.7.2
   ATP + FMN + H+ => FAD + Diphosphate  (cytosol)
   Genes: 525367.9.peg.572 or 525367.9.peg.764

6. FMN reductase, EC 1.5.1.-, 1.5.1.36, 1.5.1.39
   FMN + H+ + NADH => Reduced FMN + NAD+  (cytosol)
   Genes: 525367.9.peg.1334 or 525367.9.peg.1348

7. FMN reductase, EC 1.5.1.-, 1.5.1.38, 1.5.1.39
   FMN + H+ + NADPH => Reduced FMN + NADP+  (cytosol)
   Genes: 525367.9.peg.1334 or 525367.9.peg.1348 or 525367.9.peg.1932

8. Ferroxidase, EC 1.16.3.1
   4 Fe2+ + 4 H+ + O2 => 4 Fe3+ + 2 H2O  (cytosol)
   Genes: 525367.9.peg.952

9. GTP cyclohydrolase II
   GTP + 3 H2O => 2,5-Diamino-6-hydroxy-4-(5-phosphoribosylamino)-pyrimidine + Formate + 2 H+ + Diphosphate  (cytosol)
   Genes: 525367.9.peg.1005

10. diaminohydroxyphosphoribosylaminopyrimidine deaminase
   2,5-Diamino-6-hydroxy-4-(5-phosphoribosylamino)-pyrimidine + H2O + H+ => 5-Amino-6-(5-phosphoribosylamino)uracil + Ammonium  (cytosol)
   Genes: 525367.9.peg.1003

11. 5-amino-6-(5-phosphoribosylamino)uracil reductase, EC 1.1.1.193
   5-Amino-6-(5-phosphoribosylamino)uracil + H+ + NADPH => 5-Amino-6-(5-phosphoribitylamino)uracil + NADP+  (cytosol)
   Genes: 525367.9.peg.1003

12. pyrimidine phosphatase, EC 3.1.3.-, 3.1.3.104
   5-Amino-6-(5-phosphoribitylamino)uracil + H2O => 4-(1-D-Ribitylamino)-5-aminouracil + phosphate  (cytosol)

13. GTP diphosphokinase, EC 2.7.6.5
   ATP + GTP => AMP + Guanosine 3-diphosphate 5-triphosphate + H+  (cytosol)
   Genes: 525367.9.peg.1555 or 525367.9.peg.1569 or 525367.9.peg.364 or 525367.9.peg.978

Subsystem: Vitamin B2 metabolism